Atrazine degradation in Fructilactobacillus lindneri
Subsystem of Lactobacillus lindneri strain TMW 1.481 (Tjmoutinho/Lactobacillus), a genome-scale metabolic model of Fructilactobacillus lindneri. It holds 4 reactions and 2 genes.
The model file names no subsystems; reactions are grouped by the subsystem or pathway that their identifiers have in BiGG, VMH, KEGG or MetaCyc, so a group may be only a fragment of its pathway.

1. rxn04779 (rxn04779_c), EC 3.5.4.-
   H2O + H+ + Cyromazine ⇌ NH3 + N-Cyclopropylammeline  (cytosol)
   Genes: 53444_._21_._peg_._872

2. rxn04780 (rxn04780_c), EC 3.5.4.-
   H2O + H+ + N-Cyclopropylammeline ⇌ NH3 + N-Cyclopropylammelide  (cytosol)
   Genes: 53444_._21_._peg_._872

3. rxn04781 (rxn04781_c), EC 3.5.4.-
   H2O + H+ + N-Cyclopropylammelide ⇌ Cyanuric acid + Cyclopropylamine  (cytosol)
   Genes: 53444_._21_._peg_._872

4. biuret amidohydrolase (rxn03849_c), EC 3.5.1.84
   H2O + Biuret ⇌ NH3 + Allophanate  (cytosol)
   Genes: 53444_._21_._peg_._862